One subsystem of Complete_Halomonas (EnuhBlaise/Halomonas-elongata-Genome-Scale-Model), a genome-scale metabolic model of an organism or community that the file does not name: 175 reactions and 24 genes (part 1 of 2).
The model file names no subsystems; reactions are grouped by the subsystem or pathway that their identifiers have in BiGG, VMH, KEGG or MetaCyc, so a group may be only a fragment of its pathway.

- Dodecanoyl-ACP (n-C12:0ACP) + H+ + Phosphate => Acyl carrier protein + Dodecanoly-phosphate (n-C12:0) in the cytosol. Acyl-(acyl carrier protein):phosphate acyltransferase (C12:0), encoded by fig_6666666_879901_peg_1974 or (fig_6666666_879901_peg_1974 and fig_6666666_879901_peg_1977).
- Dodecanoly-phosphate (n-C12:0) + Glycerol 3-phosphate => 1-dodecanoyl-sn-glycerol 3-phosphate + H+ + Phosphate in the cytosol. Acyl-phosphate:glycerol-3-phosphate acyltransferase (C12:0), encoded by fig_6666666_879901_peg_1826.
- 1-dodecanoyl-sn-glycerol 3-phosphate + Dodecanoyl-ACP (n-C12:0ACP) => Acyl carrier protein + 1,2-didodecanoyl-sn-glycerol 3-phosphate in the cytosol. 1-tetradecanoyl-sn-glycerol 3-phosphate O-acyltransferase (n-C12:0) (EC 2.3.1.51), encoded by fig_6666666_879901_peg_604.
- CTP + H+ + 1,2-didodecanoyl-sn-glycerol 3-phosphate => CDP-1,2-didodecanoylglycerol + Diphosphate in the cytosol. CDP-diacylglycerol synthetase (n-C12:0) (EC 2.7.7.41), encoded by fig_6666666_879901_peg_1734.
- CDP-1,2-didodecanoylglycerol + Glycerol 3-phosphate => CMP + H+ + Phosphatidylglycerophosphate (didodecanoyl, n-C12:0) in the cytosol. Phosphatidylglycerol synthase (n-C12:0) (EC 2.7.8.5), encoded by fig_6666666_879901_peg_952.
- H2O + Phosphatidylglycerophosphate (didodecanoyl, n-C12:0) => Phosphatidylglycerol (didodecanoyl, n-C12:0) + Phosphate in the cytosol. Phosphatidylglycerol phosphate phosphatase (n-C14:0) (EC 3.1.3.27), encoded by fig_6666666_879901_peg_2758.
- CDP-1,2-didodecanoylglycerol + L-Serine => CMP + H+ + Phosphatidylserine (didodecanoyl, n-C12:0) in the cytosol. Phosphatidylserine syntase (n-C12:0) (EC 2.7.8.8), encoded by fig_6666666_879901_peg_2944.
- H+ + Phosphatidylserine (didodecanoyl, n-C12:0) => CO2 + Phosphatidylethanolamine (didodecanoyl, n-C12:0) in the cytosol. Phosphatidylserine decarboxylase (n-C12:0) (EC 4.1.1.65), encoded by fig_6666666_879901_peg_2932.
- H2O + 1,2-didodecanoyl-sn-glycerol 3-phosphate => 1,2-Diacyl-sn-glycerol (didodecanoyl, n-C12:0) + Phosphate in the cytosol. Phosphatidate phosphatase (n-C12:0), no gene assigned.
- 1,2-Diacyl-sn-glycerol (didodecanoyl, n-C12:0) + ATP => ADP + H+ + 1,2-didodecanoyl-sn-glycerol 3-phosphate in the cytosol. Diacylglycerol kinase (n-C12:0), encoded by fig_6666666_879901_peg_3297 or fig_6666666_879901_peg_461.
- Dodecanoly-phosphate (n-C12:0) + H2O => Dodecanoate (n-C12:0) + 2 H+ + Phosphate in the cytosol. Acylphosphatase (C12:0), encoded by fig_6666666_879901_peg_163.
- 2-Acyl-sn-glycero-3-phosphoethanolamine (n-C12:0) + ATP + Dodecanoate (n-C12:0) => AMP + Phosphatidylethanolamine (didodecanoyl, n-C12:0) + Diphosphate in the cytosol. 2-acyl-glycerophospho-ethanolamine acyltransferase (n-C12:0), encoded by fig_6666666_879901_peg_1505.
- 2-Acyl-sn-glycero-3-phosphoglycerol (n-C12:0) + ATP + Dodecanoate (n-C12:0) => AMP + Phosphatidylglycerol (didodecanoyl, n-C12:0) + Diphosphate in the cytosol. 2-acyl-glycerophospho-glycerol acyltransferase (n-C12:0), encoded by fig_6666666_879901_peg_1505.
- H+ + Myristoyl-ACP (n-C14:0ACP) + Phosphate => Acyl carrier protein + Tetradecanoyl-phosphate (n-C14:0) in the cytosol. Acyl-(acyl carrier protein):phosphate acyltransferase (C14:0), encoded by fig_6666666_879901_peg_1974 or (fig_6666666_879901_peg_1974 and fig_6666666_879901_peg_1977).
- Glycerol 3-phosphate + Tetradecanoyl-phosphate (n-C14:0) => 1-tetradecanoyl-sn-glycerol 3-phosphate + H+ + Phosphate in the cytosol. Acyl-phosphate:glycerol-3-phosphate acyltransferase (C14:0), encoded by fig_6666666_879901_peg_1826.
- 1-tetradecanoyl-sn-glycerol 3-phosphate + Myristoyl-ACP (n-C14:0ACP) => Acyl carrier protein + 1,2-ditetradecanoyl-sn-glycerol 3-phosphate in the cytosol. 1-tetradecanoyl-sn-glycerol 3-phosphate O-acyltransferase (n-C14:0) (EC 2.3.1.51), encoded by fig_6666666_879901_peg_604.
- CTP + H+ + 1,2-ditetradecanoyl-sn-glycerol 3-phosphate => CDP-1,2-ditetradecanoylglycerol + Diphosphate in the cytosol. CDP-diacylglycerol synthetase (n-C14:0) (EC 2.7.7.41), encoded by fig_6666666_879901_peg_1734.
- CDP-1,2-ditetradecanoylglycerol + Glycerol 3-phosphate => CMP + H+ + Phosphatidylglycerophosphate (ditetradecanoyl, n-C14:0) in the cytosol. Phosphatidylglycerol synthase (n-C14:0), encoded by fig_6666666_879901_peg_952.
- CDP-1,2-ditetradecanoylglycerol + L-Serine => CMP + H+ + Phosphatidylserine (ditetradecanoyl, n-C14:0) in the cytosol. Phosphatidylserine syntase (n-C14:0), no gene assigned.
- H+ + Phosphatidylserine (ditetradecanoyl, n-C14:0) => CO2 + Phosphatidylethanolamine (ditetradecanoyl, n-C14:0) in the cytosol. Phosphatidylserine decarboxylase (n-C14:0), no gene assigned.
- H2O + 1,2-ditetradecanoyl-sn-glycerol 3-phosphate => 1,2-Diacyl-sn-glycerol (ditetradecanoyl, n-C14:0) + Phosphate in the cytosol. Phosphatidate phosphatase (n-C14:0), no gene assigned.
- 1,2-Diacyl-sn-glycerol (ditetradecanoyl, n-C14:0) + ATP => ADP + H+ + 1,2-ditetradecanoyl-sn-glycerol 3-phosphate in the cytosol. Diacylglycerol kinase (n-C14:0), encoded by fig_6666666_879901_peg_3297 or fig_6666666_879901_peg_461.
- H2O + Tetradecanoyl-phosphate (n-C14:0) => 2 H+ + Phosphate + Tetradecanoate (n-C14:0) in the cytosol. Acylphosphatase (C14:0), encoded by fig_6666666_879901_peg_163.
- 2-Acyl-sn-glycero-3-phosphoethanolamine (n-C14:0) + ATP + Tetradecanoate (n-C14:0) => AMP + Phosphatidylethanolamine (ditetradecanoyl, n-C14:0) + Diphosphate in the cytosol. 2-acyl-glycerophospho-ethanolamine acyltransferase (n-C14:0), encoded by fig_6666666_879901_peg_1505.
- 2-Acyl-sn-glycero-3-phosphoglycerol (n-C14:0) + ATP + Tetradecanoate (n-C14:0) => AMP + Phosphatidylglycerol (ditetradecanoyl, n-C14:0) + Diphosphate in the cytosol. 2-acyl-glycerophospho-glycerol acyltransferase (n-C14:0), encoded by fig_6666666_879901_peg_1505.
- H+ + Phosphate + Cis-tetradec-7-enoyl-[acyl-carrier protein] (n-C14:1) => Acyl carrier protein + Tetradecanoyl-phosphate (n-C14:1) in the cytosol. Acyl-(acyl carrier protein):phosphate acyltransferase (C14:1), encoded by fig_6666666_879901_peg_1974 or (fig_6666666_879901_peg_1974 and fig_6666666_879901_peg_1977).
- Glycerol 3-phosphate + Tetradecanoyl-phosphate (n-C14:1) => 1-tetradec-7-enoyl-sn-glycerol 3-phosphate + H+ + Phosphate in the cytosol. Acyl-phosphate:glycerol-3-phosphate acyltransferase (C14:1), encoded by fig_6666666_879901_peg_1826.
- 1-tetradec-7-enoyl-sn-glycerol 3-phosphate + Cis-tetradec-7-enoyl-[acyl-carrier protein] (n-C14:1) => Acyl carrier protein + 1,2-ditetradec-7-enoyl-sn-glycerol 3-phosphate in the cytosol. 1-tetradec-7-enoyl-sn-glycerol 3-phosphate O-acyltransferase (n-C14:1) (EC 2.3.1.51), encoded by fig_6666666_879901_peg_604.
- CTP + H+ + 1,2-ditetradec-7-enoyl-sn-glycerol 3-phosphate => CDP-1,2-ditetradec-7-enoylglycerol + Diphosphate in the cytosol. CDP-diacylglycerol synthetase (n-C14:1) (EC 2.7.7.41), encoded by fig_6666666_879901_peg_1734.
- CDP-1,2-ditetradec-7-enoylglycerol + Glycerol 3-phosphate => CMP + H+ + Phosphatidylglycerophosphate (ditetradec-7-enoyl, n-C14:1) in the cytosol. Phosphatidylglycerol synthase (n-C14:1), encoded by fig_6666666_879901_peg_952.
- CDP-1,2-ditetradec-7-enoylglycerol + L-Serine => CMP + H+ + Phosphatidylserine (ditetradec-7-enoyl, n-C14:1) in the cytosol. Phosphatidylserine syntase (n-C14:1), no gene assigned.
- H+ + Phosphatidylserine (ditetradec-7-enoyl, n-C14:1) => CO2 + Phosphatidylethanolamine (ditetradec-7-enoyl, n-C14:1) in the cytosol. Phosphatidylserine decarboxylase (n-C14:1), no gene assigned.
- H2O + 1,2-ditetradec-7-enoyl-sn-glycerol 3-phosphate => 1,2-Diacyl-sn-glycerol (ditetradec-7-enoyl, n-C14:1) + Phosphate in the cytosol. Phosphatidate phosphatase (n-C14:1), no gene assigned.
- 1,2-Diacyl-sn-glycerol (ditetradec-7-enoyl, n-C14:1) + ATP => ADP + H+ + 1,2-ditetradec-7-enoyl-sn-glycerol 3-phosphate in the cytosol. Diacylglycerol kinase (n-C14:1), encoded by fig_6666666_879901_peg_3297 or fig_6666666_879901_peg_461.
- H2O + Tetradecanoyl-phosphate (n-C14:1) => 2 H+ + Phosphate + Tetradecenoate (n-C14:1) in the cytosol. Acylphosphatase (C14:1), encoded by fig_6666666_879901_peg_163.
- 2-Acyl-sn-glycero-3-phosphoethanolamine (n-C14:1) + ATP + Tetradecenoate (n-C14:1) => AMP + Phosphatidylethanolamine (ditetradec-7-enoyl, n-C14:1) + Diphosphate in the cytosol. 2-acyl-glycerophospho-ethanolamine acyltransferase (n-C14:1), encoded by fig_6666666_879901_peg_1505.
- 2-Acyl-sn-glycero-3-phosphoglycerol (n-C14:1) + ATP + Tetradecenoate (n-C14:1) => AMP + Phosphatidylglycerol (ditetradec-7-enoyl, n-C14:1) + Diphosphate in the cytosol. 2-acyl-glycerophospho-glycerol acyltransferase (n-C14:1), encoded by fig_6666666_879901_peg_1505.
- H+ + Palmitoyl-ACP (n-C16:0ACP) + Phosphate => Acyl carrier protein + Hexadecanoyl-phosphate (n-C16:0) in the cytosol. Acyl-(acyl carrier protein):phosphate acyltransferase (C16:0), encoded by fig_6666666_879901_peg_1974 or (fig_6666666_879901_peg_1974 and fig_6666666_879901_peg_1977).
- Glycerol 3-phosphate + Hexadecanoyl-phosphate (n-C16:0) => 1-hexadecanoyl-sn-glycerol 3-phosphate + H+ + Phosphate in the cytosol. Acyl-phosphate:glycerol-3-phosphate acyltransferase (C16:0), encoded by fig_6666666_879901_peg_1826.
- 1-hexadecanoyl-sn-glycerol 3-phosphate + Palmitoyl-ACP (n-C16:0ACP) => Acyl carrier protein + 1,2-dihexadecanoyl-sn-glycerol 3-phosphate in the cytosol. 1-hexadecanoyl-sn-glycerol 3-phosphate O-acyltransferase (n-C16:0) (EC 2.3.1.51), encoded by fig_6666666_879901_peg_604.
- CTP + H+ + 1,2-dihexadecanoyl-sn-glycerol 3-phosphate => CDP-1,2-dihexadecanoylglycerol + Diphosphate in the cytosol. CDP-diacylglycerol synthetase (n-C16:0) (EC 2.7.7.41), encoded by fig_6666666_879901_peg_1734.
- CDP-1,2-dihexadecanoylglycerol + Myo-Inositol => CMP + H+ + Phosphatidyl 1D myo inositol in the cytosol. CDPPT160, no gene assigned.
- CDP-1,2-dihexadecanoylglycerol + Glycerol 3-phosphate => CMP + H+ + Phosphatidylglycerophosphate (dihexadecanoyl, n-C16:0) in the cytosol. Phosphatidylglycerol synthase (n-C16:0) (EC 2.7.8.5), encoded by fig_6666666_879901_peg_3979 or fig_6666666_879901_peg_952.
- H2O + Phosphatidylglycerophosphate (dihexadecanoyl, n-C16:0) => Phosphatidylglycerol (dihexadecanoyl, n-C16:0) + Phosphate in the cytosol. Phosphatidylglycerol phosphate phosphatase (n-C16:0) (EC 3.1.3.27), encoded by fig_6666666_879901_peg_2758.
- CDP-1,2-dihexadecanoylglycerol + L-Serine => CMP + H+ + Phosphatidylserine (dihexadecanoyl, n-C16:0) in the cytosol. Phosphatidylserine syntase (n-C16:0) (EC 2.7.8.8), encoded by fig_6666666_879901_peg_2944.
- H+ + Phosphatidylserine (dihexadecanoyl, n-C16:0) => CO2 + Phosphatidylethanolamine (dihexadecanoyl, n-C16:0) in the cytosol. Phosphatidylserine decarboxylase (n-C16:0) (EC 4.1.1.65), encoded by fig_6666666_879901_peg_2932.
- H2O + Hexadecanoyl-phosphate (n-C16:0) => 2 H+ + Hexadecanoate (n-C16:0) + Phosphate in the cytosol. Acylphosphatase (C16:0), encoded by fig_6666666_879901_peg_163.
- 2-Acyl-sn-glycero-3-phosphoethanolamine (n-C16:0) + ATP + Hexadecanoate (n-C16:0) => AMP + Phosphatidylethanolamine (dihexadecanoyl, n-C16:0) + Diphosphate in the cytosol. 2-acyl-glycerophospho-ethanolamine acyltransferase (n-C16:0) (EC 2.3.1.40), encoded by fig_6666666_879901_peg_1505.
- 2-Acyl-sn-glycero-3-phosphoglycerol (n-C16:0) + ATP + Hexadecanoate (n-C16:0) => AMP + Phosphatidylglycerol (dihexadecanoyl, n-C16:0) + Diphosphate in the cytosol. 2-acyl-glycerophospho-glycerol acyltransferase (n-C16:0), encoded by fig_6666666_879901_peg_1505.
- H+ + Cis-hexadec-9-enoyl-[acyl-carrier protein] (n-C16:1) + Phosphate => Acyl carrier protein + Hexadecanoyl-phosphate (n-C16:1) in the cytosol. Acyl-(acyl carrier protein):phosphate acyltransferase (C16:1), encoded by fig_6666666_879901_peg_1974 or (fig_6666666_879901_peg_1974 and fig_6666666_879901_peg_1977).
- Glycerol 3-phosphate + Hexadecanoyl-phosphate (n-C16:1) => 1-hexadec-9-enoyl-sn-glycerol 3-phosphate + H+ + Phosphate in the cytosol. Acyl-phosphate:glycerol-3-phosphate acyltransferase (C16:1), encoded by fig_6666666_879901_peg_1826.
- 1-hexadec-9-enoyl-sn-glycerol 3-phosphate + Cis-hexadec-9-enoyl-[acyl-carrier protein] (n-C16:1) => Acyl carrier protein + 1,2-dihexadec-9-enoyl-sn-glycerol 3-phosphate in the cytosol. 1-hexadec-7-enoyl-sn-glycerol 3-phosphate O-acyltransferase (n-C16:1) (EC 2.3.1.51), encoded by fig_6666666_879901_peg_604.
- CTP + H+ + 1,2-dihexadec-9-enoyl-sn-glycerol 3-phosphate => CDP-1,2-dihexadec-9-enoylglycerol + Diphosphate in the cytosol. CDP-diacylglycerol synthetase (n-C16:1) (EC 2.7.7.41), encoded by fig_6666666_879901_peg_1734.
- CDP-1,2-dihexadec-9-enoylglycerol + Glycerol 3-phosphate => CMP + H+ + Phosphatidylglycerophosphate (dihexadec-9-enoyl, n-C16:1) in the cytosol. Phosphatidylglycerol synthase (n-C16:1) (EC 2.7.8.5), encoded by fig_6666666_879901_peg_3979 or fig_6666666_879901_peg_952.
- H2O + Phosphatidylglycerophosphate (dihexadec-9-enoyl, n-C16:1) => Phosphatidylglycerol (dihexadec-9-enoyl, n-C16:1) + Phosphate in the cytosol. Phosphatidylglycerol phosphate phosphatase (n-C16:1) (EC 3.1.3.27), encoded by fig_6666666_879901_peg_2758.
- CDP-1,2-dihexadec-9-enoylglycerol + L-Serine => CMP + H+ + Phosphatidylserine (dihexadec-9-enoyl, n-C16:1) in the cytosol. Phosphatidylserine syntase (n-C16:1) (EC 2.7.8.8), encoded by fig_6666666_879901_peg_2944.
- H+ + Phosphatidylserine (dihexadec-9-enoyl, n-C16:1) => CO2 + Phosphatidylethanolamine (dihexadec-9enoyl, n-C16:1) in the cytosol. Phosphatidylserine decarboxylase (n-C16:1) (EC 4.1.1.65), encoded by fig_6666666_879901_peg_2932.
- H2O + 1,2-dihexadec-9-enoyl-sn-glycerol 3-phosphate => 1,2-Diacyl-sn-glycerol (dihexadec-9-enoyl, n-C16:1) + Phosphate in the cytosol. Phosphatidate phosphatase (n-C16:1), no gene assigned.
- 1,2-Diacyl-sn-glycerol (dihexadec-9-enoyl, n-C16:1) + ATP => ADP + H+ + 1,2-dihexadec-9-enoyl-sn-glycerol 3-phosphate in the cytosol. Diacylglycerol kinase (n-C16:1), encoded by fig_6666666_879901_peg_3297 or fig_6666666_879901_peg_461.
- H2O + Hexadecanoyl-phosphate (n-C16:1) => 2 H+ + Hexadecenoate (n-C16:1) + Phosphate in the cytosol. Acylphosphatase (C16:1), encoded by fig_6666666_879901_peg_163.
- 2-Acyl-sn-glycero-3-phosphoethanolamine (n-C16:1) + ATP + Hexadecenoate (n-C16:1) => AMP + Phosphatidylethanolamine (dihexadec-9enoyl, n-C16:1) + Diphosphate in the cytosol. 2-acyl-glycerophospho-ethanolamine acyltransferase (n-C16:1), encoded by fig_6666666_879901_peg_1505.
- 2-Acyl-sn-glycero-3-phosphoglycerol (n-C16:1) + ATP + Hexadecenoate (n-C16:1) => AMP + Phosphatidylglycerol (dihexadec-9-enoyl, n-C16:1) + Diphosphate in the cytosol. 2-acyl-glycerophospho-glycerol acyltransferase (n-C16:1), encoded by fig_6666666_879901_peg_1505.
- H+ + Octadecanoyl-ACP (n-C18:0ACP) + Phosphate => Acyl carrier protein + Octadecanoyl-phosphate (n-C18:0) in the cytosol. Acyl-(acyl carrier protein):phosphate acyltransferase (C18:0), encoded by fig_6666666_879901_peg_1974 or (fig_6666666_879901_peg_1974 and fig_6666666_879901_peg_1977).
- Glycerol 3-phosphate + Octadecanoyl-phosphate (n-C18:0) => 1-octadecanoyl-sn-glycerol 3-phosphate + H+ + Phosphate in the cytosol. Acyl-phosphate:glycerol-3-phosphate acyltransferase (C18:0), encoded by fig_6666666_879901_peg_1826.
- 1-octadecanoyl-sn-glycerol 3-phosphate + Octadecanoyl-ACP (n-C18:0ACP) => Acyl carrier protein + 1,2-dioctadecanoyl-sn-glycerol 3-phosphate in the cytosol. 1-octadecanoyl-sn-glycerol 3-phosphate O-acyltransferase (n-C18:0) (EC 2.3.1.51), encoded by fig_6666666_879901_peg_604.
- CTP + H+ + 1,2-dioctadecanoyl-sn-glycerol 3-phosphate => CDP-1,2-dioctadecanoylglycerol + Diphosphate in the cytosol. CDP-diacylglycerol synthetase (n-C18:0) (EC 2.7.7.41), encoded by fig_6666666_879901_peg_1734.
- CDP-1,2-dioctadecanoylglycerol + Glycerol 3-phosphate => CMP + H+ + Phosphatidylglycerophosphate (dioctadecanoyl, n-C18:0) in the cytosol. Phosphatidylglycerol synthase (n-C18:0) (EC 2.7.8.5), encoded by fig_6666666_879901_peg_3979 or fig_6666666_879901_peg_952.
- H2O + Phosphatidylglycerophosphate (dioctadecanoyl, n-C18:0) => Phosphatidylglycerol (dioctadecanoyl, n-C18:0) + Phosphate in the cytosol. Phosphatidylglycerol phosphate phosphatase (n-C18:0) (EC 3.1.3.27), encoded by fig_6666666_879901_peg_2758.
- CDP-1,2-dioctadecanoylglycerol + L-Serine => CMP + H+ + Phosphatidylserine (dioctadecanoyl, n-C18:0) in the cytosol. Phosphatidylserine syntase (n-C18:0) (EC 2.7.8.8), encoded by fig_6666666_879901_peg_2944.
- H+ + Phosphatidylserine (dioctadecanoyl, n-C18:0) => CO2 + Phosphatidylethanolamine (dioctadecanoyl, n-C18:0) in the cytosol. Phosphatidylserine decarboxylase (n-C18:0) (EC 4.1.1.65), encoded by fig_6666666_879901_peg_2932.
- H2O + 1,2-dioctadecanoyl-sn-glycerol 3-phosphate => 1,2-Diacyl-sn-glycerol (dioctadecanoyl, n-C18:0) + Phosphate in the cytosol. Phosphatidate phosphatase (n-C18:0), no gene assigned.
- 1,2-Diacyl-sn-glycerol (dioctadecanoyl, n-C18:0) + ATP => ADP + H+ + 1,2-dioctadecanoyl-sn-glycerol 3-phosphate in the cytosol. Diacylglycerol kinase (n-C18:0), encoded by fig_6666666_879901_peg_3297 or fig_6666666_879901_peg_461.
- H2O + Octadecanoyl-phosphate (n-C18:0) => 2 H+ + Octadecanoate (n-C18:0) + Phosphate in the cytosol. Acylphosphatase (C18:0), encoded by fig_6666666_879901_peg_163.
- 2-Acyl-sn-glycero-3-phosphoethanolamine (n-C18:0) + ATP + Octadecanoate (n-C18:0) => AMP + Phosphatidylethanolamine (dioctadecanoyl, n-C18:0) + Diphosphate in the cytosol. 2-acyl-glycerophospho-ethanolamine acyltransferase (n-C18:0) (EC 2.3.1.40), encoded by fig_6666666_879901_peg_1505.
- 2-Acyl-sn-glycero-3-phosphoglycerol (n-C18:0) + ATP + Octadecanoate (n-C18:0) => AMP + Phosphatidylglycerol (dioctadecanoyl, n-C18:0) + Diphosphate in the cytosol. 2-acyl-glycerophospho-glycerol acyltransferase (n-C18:0), encoded by fig_6666666_879901_peg_1505.
- H+ + Cis-octadec-11-enoyl-[acyl-carrier protein] (n-C18:1) + Phosphate => Acyl carrier protein + Octadecanoyl-phosphate (n-C18:1) in the cytosol. Acyl-(acyl carrier protein):phosphate acyltransferase (C18:1), encoded by fig_6666666_879901_peg_1974 or (fig_6666666_879901_peg_1974 and fig_6666666_879901_peg_1977).
- Glycerol 3-phosphate + Octadecanoyl-phosphate (n-C18:1) => 1-octadec-11-enoyl-sn-glycerol 3-phosphate + H+ + Phosphate in the cytosol. Acyl-phosphate:glycerol-3-phosphate acyltransferase (C18:1), encoded by fig_6666666_879901_peg_1826.
- 1-octadec-11-enoyl-sn-glycerol 3-phosphate + Cis-octadec-11-enoyl-[acyl-carrier protein] (n-C18:1) => Acyl carrier protein + 1,2-dioctadec-11-enoyl-sn-glycerol 3-phosphate in the cytosol. 1-octadec-7-enoyl-sn-glycerol 3-phosphate O-acyltransferase (n-C18:1) (EC 2.3.1.51), encoded by fig_6666666_879901_peg_604.
- CTP + H+ + 1,2-dioctadec-11-enoyl-sn-glycerol 3-phosphate => CDP-1,2-dioctadec-11-enoylglycerol + Diphosphate in the cytosol. CDP-diacylglycerol synthetase (n-C18:1) (EC 2.7.7.41), encoded by fig_6666666_879901_peg_1734.
- CDP-1,2-dioctadec-11-enoylglycerol + Glycerol 3-phosphate => CMP + H+ + Phosphatidylglycerophosphate (dioctadec-11-enoyl, n-C18:1) in the cytosol. Phosphatidylglycerol synthase (n-C18:1) (EC 2.7.8.5), encoded by fig_6666666_879901_peg_3979 or fig_6666666_879901_peg_952.
- H2O + Phosphatidylglycerophosphate (dioctadec-11-enoyl, n-C18:1) => Phosphatidylglycerol (dioctadec-11-enoyl, n-C18:1) + Phosphate in the cytosol. Phosphatidylglycerol phosphate phosphatase (n-C18:1) (EC 3.1.3.27), encoded by fig_6666666_879901_peg_2758.
- CDP-1,2-dioctadec-11-enoylglycerol + L-Serine => CMP + H+ + Phosphatidylserine (dioctadec-11-enoyl, n-C18:1) in the cytosol. Phosphatidylserine syntase (n-C18:1) (EC 2.7.8.8), encoded by fig_6666666_879901_peg_2944.
- H+ + Phosphatidylserine (dioctadec-11-enoyl, n-C18:1) => CO2 + Phosphatidylethanolamine (dioctadec-11-enoyl, n-C18:1) in the cytosol. Phosphatidylserine decarboxylase (n-C18:1) (EC 4.1.1.65), encoded by fig_6666666_879901_peg_2932.
- H2O + 1,2-dioctadec-11-enoyl-sn-glycerol 3-phosphate => 1,2-Diacyl-sn-glycerol (dioctadec-11-enoyl, n-C18:1) + Phosphate in the cytosol. Phosphatidate phosphatase (n-C18:1), no gene assigned.
- 1,2-Diacyl-sn-glycerol (dioctadec-11-enoyl, n-C18:1) + ATP => ADP + H+ + 1,2-dioctadec-11-enoyl-sn-glycerol 3-phosphate in the cytosol. Diacylglycerol kinase (n-C18:1), encoded by fig_6666666_879901_peg_3297 or fig_6666666_879901_peg_461.
- H2O + Octadecanoyl-phosphate (n-C18:1) => 2 H+ + Octadecenoate (n-C18:1) + Phosphate in the cytosol. Acylphosphatase (C18:1), encoded by fig_6666666_879901_peg_163.
- 2-Acyl-sn-glycero-3-phosphoethanolamine (n-C18:1) + ATP + Octadecenoate (n-C18:1) => AMP + Phosphatidylethanolamine (dioctadec-11-enoyl, n-C18:1) + Diphosphate in the cytosol. 2-acyl-glycerophospho-ethanolamine acyltransferase (n-C18:1), encoded by fig_6666666_879901_peg_1505.
- 2-Acyl-sn-glycero-3-phosphoglycerol (n-C18:1) + ATP + Octadecenoate (n-C18:1) => AMP + Phosphatidylglycerol (dioctadec-11-enoyl, n-C18:1) + Diphosphate in the cytosol. 2-acyl-glycerophospho-glycerol acyltransferase (n-C18:1), encoded by fig_6666666_879901_peg_1505.
- 1,2-Diacyl-sn-glycerol (dihexadecanoyl, n-C16:0) + ATP => ADP + H+ + 1,2-dihexadecanoyl-sn-glycerol 3-phosphate in the cytosol. Diacylglycerol kinase (n-C16:0) (EC 2.7.1.107), encoded by fig_6666666_879901_peg_3297 or fig_6666666_879901_peg_461.
- Sn-Glycero-3-phosphocholine + H2O => Choline + Glycerol 3-phosphate + H+ in the cytosol. Glycerophosphodiester phosphodiesterase (Glycerophosphocholine) (EC 3.1.4.46), encoded by fig_6666666_879901_peg_3755 or fig_6666666_879901_peg_390 or fig_6666666_879901_peg_800.
- Dodecanoyl-ACP (n-C12:0ACP) + Glycerol 3-phosphate => 1-dodecanoyl-sn-glycerol 3-phosphate + Acyl carrier protein in the cytosol. Glycerol-3-phosphate acyltransferase (C12:0) (EC 2.3.1.15), encoded by fig_6666666_879901_peg_1977 or fig_6666666_879901_peg_2778.

Subsystem: Glycerophospholipid metabolism